One subsystem of Tepidimicrobiaceae_MAG_02__testmultiplegenomes_RAST_fbamodel_SEED_model (TheMEMOLab/SalmonMicrobialGenomeAtlas_SMGA), a genome-scale metabolic model of an organism or community that the file does not name: 14 reactions and 19 genes.
The model file names no subsystems; reactions are grouped by the subsystem or pathway that their identifiers have in BiGG, VMH, KEGG or MetaCyc, so a group may be only a fragment of its pathway.

1. Acetyl-CoA:L-glutamate N-acetyltransferase, EC 2.3.1.1
   Acetyl-CoA + L-Glutamate -> CoA + H+ + N-Acetyl-L-glutamate  (cytosol_0)
   Genes: Tepidimicrobiaceae_MAG_02__testmultiplegenomes.RAST.CDS.2559 or Tepidimicrobiaceae_MAG_02__testmultiplegenomes.RAST.CDS.1444 or Tepidimicrobiaceae_MAG_02__testmultiplegenomes.RAST.CDS.2555

2. Creatinine iminohydrolase, EC 3.5.4.1, 3.5.4.21
   H2O + H+ + Creatinine <-> NH3 + N-Methylhydantoin  (cytosol_0)
   Genes: Tepidimicrobiaceae_MAG_02__testmultiplegenomes.RAST.CDS.1909 or Tepidimicrobiaceae_MAG_02__testmultiplegenomes.RAST.CDS.1908

3. L-glutamate 5-semialdehyde dehydratase (spontaneous)
   L-Glutamate5-semialdehyde -> H2O + H+ + 1-Pyrroline-5-carboxylate  (cytosol_0)
   Genes: unknown gene

4. L-Proline:NADP+ 5-oxidoreductase, EC 1.5.1.2
   NADP + L-Proline <-> NADPH + 2 H+ + 1-Pyrroline-5-carboxylate  (cytosol_0)
   Genes: Tepidimicrobiaceae_MAG_02__testmultiplegenomes.RAST.CDS.2060

5. L-Proline:NAD+ 5-oxidoreductase, EC 1.5.1.2
   NAD + L-Proline <-> NADH + 2 H+ + 1-Pyrroline-5-carboxylate  (cytosol_0)
   Genes: Tepidimicrobiaceae_MAG_02__testmultiplegenomes.RAST.CDS.2060

6. 4-Guanidinobutanamide amidohydrolase, EC 3.5.1.4
   H2O + 4-Guanidinobutanamide -> NH3 + 4-Guanidinobutanoate  (cytosol_0)
   Genes: Tepidimicrobiaceae_MAG_02__testmultiplegenomes.RAST.CDS.1134

7. L arginine carboxy lyase agmatine forming, EC 4.1.1.19
   L-Arginine + H+ -> CO2 + Agmatine  (cytosol_0)
   Genes: Tepidimicrobiaceae_MAG_02__testmultiplegenomes.RAST.CDS.1363 or Tepidimicrobiaceae_MAG_02__testmultiplegenomes.RAST.CDS.171

8. Agmatine amidinohydrolase, EC 3.5.3.11
   H2O + Agmatine -> Urea + Putrescine  (cytosol_0)
   Genes: Tepidimicrobiaceae_MAG_02__testmultiplegenomes.RAST.CDS.1365

9. L-Arginine amidinohydrolase, EC 3.5.3.1
   H2O + L-Arginine -> Ornithine + Urea  (cytosol_0)
   Genes: Tepidimicrobiaceae_MAG_02__testmultiplegenomes.RAST.CDS.2010

10. L ornithine ammonia lyase cyclizing L proline forming, EC 4.3.1.12
   Ornithine -> NH3 + L-Proline  (cytosol_0)
   Genes: Tepidimicrobiaceae_MAG_02__testmultiplegenomes.RAST.CDS.2627

11. proline racemase, EC 5.1.1.4
   L-Proline <-> D-Proline  (cytosol_0)
   Genes: Tepidimicrobiaceae_MAG_02__testmultiplegenomes.RAST.CDS.1339

12. 5-Aminopentanoate:lipoate oxidoreductase (cyclizing), EC 1.21.4.1, 1.4.1.12
   5-Aminopentanoate + Lipoate <-> D-Proline + Dihydrolipoate  (cytosol_0)
   Genes: (Tepidimicrobiaceae_MAG_02__testmultiplegenomes.RAST.CDS.1342 or Tepidimicrobiaceae_MAG_02__testmultiplegenomes.RAST.CDS.1343) or (Tepidimicrobiaceae_MAG_02__testmultiplegenomes.RAST.CDS.1345 or Tepidimicrobiaceae_MAG_02__testmultiplegenomes.RAST.CDS.1340 or Tepidimicrobiaceae_MAG_02__testmultiplegenomes.RAST.CDS.1341) or (Tepidimicrobiaceae_MAG_02__testmultiplegenomes.RAST.CDS.1341 or Tepidimicrobiaceae_MAG_02__testmultiplegenomes.RAST.CDS.1345 or Tepidimicrobiaceae_MAG_02__testmultiplegenomes.RAST.CDS.1340)

13. N2-Acetyl-L-ornithine amidohydrolase, EC 3.5.1.14, 3.5.1.16
   H2O + N-Acetylornithine <-> Acetate + Ornithine  (cytosol_0)
   Genes: Tepidimicrobiaceae_MAG_02__testmultiplegenomes.RAST.CDS.2684

14. N-acetyl-L-citrulline amidohydrolase, EC 3.5.1.16
   H2O + N-Acetyl-L-citrulline <-> Acetate + Citrulline  (cytosol_0)
   Genes: Tepidimicrobiaceae_MAG_02__testmultiplegenomes.RAST.CDS.2684

Subsystem: Arginine and proline metabolism